One subsystem of blankName (bioengtaltech/eciYali5-GEM), a genome-scale metabolic model of Yarrowia lipolytica CLIB122: 40 reactions.

1. ADP transport
   ADP [cytoplasm] → ADP [endoplasmic reticulum]

2. ADP transport (reversible)
   ADP [endoplasmic reticulum] → ADP [cytoplasm]

3. ATP transport
   ATP [cytoplasm] → ATP [endoplasmic reticulum]

4. ATP transport (reversible)
   ATP [endoplasmic reticulum] → ATP [cytoplasm]

5. CO2 transport
   CO2 [cytoplasm] → CO2 [endoplasmic reticulum]

6. CO2 transport (reversible)
   CO2 [endoplasmic reticulum] → CO2 [cytoplasm]

7. coenzyme A transport
   CoA [cytoplasm] → CoA [endoplasmic reticulum]

8. coenzyme A transport (reversible)
   CoA [endoplasmic reticulum] → CoA [cytoplasm]

9. NADPH transport
   NADPH [cytoplasm] → NADPH [endoplasmic reticulum]

10. NADPH transport (reversible)
   NADPH [endoplasmic reticulum] → NADPH [cytoplasm]

11. O2 transport
   oxygen [cytoplasm] → oxygen [endoplasmic reticulum]

12. O2 transport (reversible)
   oxygen [endoplasmic reticulum] → oxygen [cytoplasm]

13. water diffusion
   H2O [cytoplasm] → H2O [endoplasmic reticulum]

14. water diffusion (reversible)
   H2O [endoplasmic reticulum] → H2O [cytoplasm]

15. 1D-myo-inositol 1-phosphate transport
   1D-myo-inositol 1-phosphate [endoplasmic reticulum] → 1D-myo-inositol 1-phosphate [cytoplasm]

16. 1D-myo-inositol 1-phosphate transport (reversible)
   1D-myo-inositol 1-phosphate [cytoplasm] → 1D-myo-inositol 1-phosphate [endoplasmic reticulum]

17. dolichol phosphate transport
   dolichyl phosphate_C20H37O4P(C5H8)n [cytoplasm] → dolichyl phosphate_C20H37O4P(C5H8)n [endoplasmic reticulum]

18. dolichol phosphate transport (reversible)
   dolichyl phosphate_C20H37O4P(C5H8)n [endoplasmic reticulum] → dolichyl phosphate_C20H37O4P(C5H8)n [cytoplasm]

19. ergosta-5,6,22,24,(28)-tetraen-3beta-ol transport
   ergosta-5,7,22,24(28)-tetraen-3beta-ol [cytoplasm] → ergosta-5,7,22,24(28)-tetraen-3beta-ol [endoplasmic reticulum]

20. ergosta-5,6,22,24,(28)-tetraen-3beta-ol transport (reversible)
   ergosta-5,7,22,24(28)-tetraen-3beta-ol [endoplasmic reticulum] → ergosta-5,7,22,24(28)-tetraen-3beta-ol [cytoplasm]

21. ergosterol transport
   ergosterol [endoplasmic reticulum] → ergosterol [cytoplasm]

22. ergosterol transport (reversible)
   ergosterol [cytoplasm] → ergosterol [endoplasmic reticulum]

23. H+ diffusion
   H+_p+1 [cytoplasm] → H+_p+1 [endoplasmic reticulum]

24. H+ diffusion (reversible)
   H+_p+1 [endoplasmic reticulum] → H+_p+1 [cytoplasm]

25. hexacosanoyl-CoA transport
   hexacosanoyl-CoA [cytoplasm] → hexacosanoyl-CoA [endoplasmic reticulum]

26. hexacosanoyl-CoA transport (reversible)
   hexacosanoyl-CoA [endoplasmic reticulum] → hexacosanoyl-CoA [cytoplasm]

27. L-serine transport
   L-serine [cytoplasm] → L-serine [endoplasmic reticulum]

28. L-serine transport (reversible)
   L-serine [endoplasmic reticulum] → L-serine [cytoplasm]

29. mannan transport
   mannan [cytoplasm] → mannan [endoplasmic reticulum]

30. mannan transport (reversible)
   mannan [endoplasmic reticulum] → mannan [cytoplasm]

31. NADP(+) transport
   NADP(+) [cytoplasm] → NADP(+) [endoplasmic reticulum]

32. NADP(+) transport (reversible)
   NADP(+) [endoplasmic reticulum] → NADP(+) [cytoplasm]

33. palmitoyl-CoA transport
   palmitoyl-CoA [cytoplasm] → palmitoyl-CoA [endoplasmic reticulum]

34. palmitoyl-CoA transport (reversible)
   palmitoyl-CoA [endoplasmic reticulum] → palmitoyl-CoA [cytoplasm]

35. squalene transport
   squalene [cytoplasm] → squalene [endoplasmic reticulum]

36. squalene transport (reversible)
   squalene [endoplasmic reticulum] → squalene [cytoplasm]

37. squalene-2,3-epoxide transport
   (S)-2,3-epoxysqualene [endoplasmic reticulum] → (S)-2,3-epoxysqualene [cytoplasm]

38. squalene-2,3-epoxide transport (reversible)
   (S)-2,3-epoxysqualene [cytoplasm] → (S)-2,3-epoxysqualene [endoplasmic reticulum]

39. tetracosanoyl-CoA transport
   tetracosanoyl-CoA [cytoplasm] → tetracosanoyl-CoA [endoplasmic reticulum]

40. tetracosanoyl-CoA transport (reversible)
   tetracosanoyl-CoA [endoplasmic reticulum] → tetracosanoyl-CoA [cytoplasm]

Subsystem: Transport, ER